One subsystem of AGORA2 Acinetobacter calcoaceticus TG19593, a genome-scale metabolic model of Acinetobacter calcoaceticus TG19593, version 2.01: 15 reactions and 40 genes.

1. 2-Oxoaldehyde:NAD+ 2-oxidoreductase
   2-Oxoaldehyde + H2O + NAD+ ⇌ 2-Oxocarboxylate + 2 H+ + NADH  (cytosol)
   Genes: WP_017390876.1 or WP_017390894.1 or WP_017391617.1

2. 2-Oxo-acid carboxy-lyase
   2-Oxocarboxylate + H+ ⇌ Aldehyde + CO2  (cytosol)
   Genes: B791_RS0113285

3. primary_alcohol:NAD+ oxidoreductase
   Primary alcohol + NAD+ ⇌ Aldehyde + H+ + NADH  (cytosol)
   Genes: B791_RS0113450 or WP_017391912.1 or B791_RS0115040 or B791_RS0118480 or B791_RS0115385 or WP_017392173.1 or WP_017391110.1 or DY143_RS12905 or B791_RS0106820 or B791_RS0104480 or WP_017392120.1

4. ADP:alpha-D-aldose-1-phosphate adenylyltransferase
   ADP + beta-L-Aldose 1-phosphate ⇌ ADP-aldose + phosphate  (cytosol)
   Genes: WP_017391689.1

5. Amide hydrolase
   Amide + H2O ⇌ R total + Ammonium  (cytosol)
   Genes: B791_RS0115420 or WP_017392178.1

6. cyclic 2,3-diphosphoglycerate synthase
   2,3-bisphosphonato-D-glycerate(5-) + ATP + H+ ⇌ ADP + Cyclic 2,3-bisphospho-D-glycerate + phosphate  (cytosol)
   Genes: B791_RS0115680 or ispF

7. D-Glyceraldehyde 3-phosphate phosphatase
   L-arginine + Glyceraldehyde 3-phosphate ⇌ H+ + L-N2-(2-Carboxyethyl)arginine + phosphate  (cytosol)
   Genes: WP_017392396.1 or B791_RS0117220

8. Carboxylic Acid Dissociation, EC 4.2.1.1
   CO2 + H2O ⇌ H+ + Bicarbonate  (cytosol)
   Genes: WP_017390398.1 or DY143_RS03065 or B791_RS0105280 or B791_RS0111705

9. Peptidylproline Cis-Trans-Isomerase, EC 5.2.1.8
   Peptidylproline-(Omega=0) ⇌ Peptidylproline-(Omega=180)  (cytosol)
   Genes: WP_026056161.1 or DY143_RS02820 or WP_017390592.1

10. Aminoacyl-tRNA Aminoacylhydrolase, EC 3.1.1.29
   N-Substituted-Aminoacyl-tRNA + H2O → N-Substituted-Amino-Acid + tRNA  (cytosol)
   Genes: B791_RS0116025

11. alcohol:NAD+ oxidoreductase
   2-Hydroxymethylnaphthalene + NAD+ ⇌ 2-Naphthaldehyde + H+ + NADH  (cytosol)
   Genes: WP_017392120.1 or B791_RS0104480 or B791_RS0106820 or DY143_RS12905 or B791_RS0115385 or WP_017392173.1 or WP_017391110.1 or B791_RS0118480 or B791_RS0115040 or WP_017391912.1 or B791_RS0113450

12. alcohol:NAD+ oxidoreductase
   1-Hydroxymethylnaphthalene + NAD+ ⇌ 1-Naphthaldehyde + H+ + NADH  (cytosol)
   Genes: B791_RS0104480 or WP_017392120.1 or B791_RS0115385 or WP_017392173.1 or WP_017391110.1 or DY143_RS12905 or B791_RS0106820 or B791_RS0115040 or B791_RS0118480 or B791_RS0113450 or WP_017391912.1

13. [Acetyl-CoA carboxylase] phosphate phosphohydrolase
   [Acetyl-CoA carboxylase] phosphate + H2O ⇌ [Acetyl-CoA carboxylase] + H+ + phosphate  (cytosol)
   Genes: WP_005037652.1 or WP_017392449.1

14. Peroxidase (Multiple Substrates), EC 1.11.1.21, 1.11.1.6, 1.11.1.7
   Hydrogen peroxide + methanol → formaldehyde + 2 H2O  (cytosol)
   Genes: (B791_RS0101950 or B791_RS0108840 or B791_RS0103935 or WP_017390709.1) or (B791_RS0108840 or WP_017391523.1 or WP_017390883.1 or WP_017390586.1 or WP_017392257.1)

15. Secondary_alcohol:NAD+ oxidoreductase
   Secondary alcohol + NAD+ ⇌ H+ + Ketone + NADH  (cytosol)
   Genes: B791_RS0113450 or WP_017391912.1 or B791_RS0115040 or B791_RS0118480 or WP_017391110.1 or WP_017392173.1 or B791_RS0115385 or DY143_RS12905 or B791_RS0106820 or B791_RS0104480 or WP_017392120.1

Genes: WP_017390876.1, WP_017390894.1, WP_017391617.1, WP_017391689.1, B791_RS0115420, WP_017392178.1, B791_RS0115680, ispF, WP_017392396.1, B791_RS0117220, WP_017390398.1, DY143_RS03065, B791_RS0105280, B791_RS0111705, WP_026056161.1, DY143_RS02820, WP_017390592.1, B791_RS0116025, B791_RS0113285, WP_017392120.1, B791_RS0104480, B791_RS0106820, DY143_RS12905, B791_RS0115385, WP_017392173.1, WP_017391110.1, B791_RS0118480, B791_RS0115040, WP_017391912.1, B791_RS0113450, WP_005037652.1, WP_017392449.1, B791_RS0101950, B791_RS0108840, B791_RS0103935, WP_017390709.1, WP_017391523.1, WP_017390883.1, WP_017390586.1, WP_017392257.1

Subsystem: Miscellaneous